One subsystem of KBase model GCF_000023465.1, a genome-scale metabolic model of Zunongwangia profunda SM-A87: 44 reactions and 14 genes.
The model file names no subsystems; reactions are grouped by the subsystem or pathway that their identifiers have in BiGG, VMH, KEGG or MetaCyc, so a group may be only a fragment of its pathway.

1. 1-tetradecanoyl-sn-glycerol 3-phosphate O-acyltransferase (n-C14:0), EC 2.3.1.51
   H+ + Myristoyl-ACP + 1-tetradecanoyl-sn-glycerol 3-phosphate => ACP + 1,2-ditetradecanoyl-sn-glycerol 3-phosphate  (cytosol)
   Genes: ZPR_RS00395 and ZPR_RS00625

2. CDP-diacylglycerol synthetase (n-C14:0), EC 2.7.7.41
   CTP + 1,2-ditetradecanoyl-sn-glycerol 3-phosphate <=> PPi + H+ + CDP-1,2-ditetradecanoylglycerol  (cytosol)
   Genes: ZPR_RS03875

3. Phosphatidylserine syntase (n-C14:0), EC 2.7.8.8
   L-Serine + CDP-1,2-ditetradecanoylglycerol => CMP + 2 H+ + phosphatidylserine ditetradecanoyl  (cytosol)
   Genes: ZPR_RS05405

4. Phosphatidylserine decarboxylase (n-C14:0), EC 4.1.1.65
   2 H+ + phosphatidylserine ditetradecanoyl <=> CO2 + phosphatidylethanolamine ditetradecanoyl  (cytosol)
   Genes: ZPR_RS03870

5. diacylglycerol kinase (n-C14:0), EC 2.7.1.107
   ATP + 1,2-Diacyl-sn-glycerol ditetradecanoyl <=> ADP + 1,2-ditetradecanoyl-sn-glycerol 3-phosphate  (cytosol)
   Genes: ZPR_RS13565

6. diacylglycerol kinase (n-C14:1), EC 2.7.1.107
   ATP + 1,2-Diacyl-sn-glycerol ditetradec-7-enoyl <=> ADP + 1,2-ditetradec-7-enoyl-sn-glycerol 3-phosphate  (cytosol)
   Genes: ZPR_RS13565

7. CDP-diacylglycerol synthetase (n-C14:1), EC 2.7.7.41
   CTP + 1,2-ditetradec-7-enoyl-sn-glycerol 3-phosphate <=> PPi + H+ + CDP-1,2-ditetradec-7-enoylglycerol  (cytosol)
   Genes: ZPR_RS03875

8. Phosphatidylserine syntase (n-C14:1), EC 2.7.8.8
   L-Serine + CDP-1,2-ditetradec-7-enoylglycerol => CMP + 2 H+ + phosphatidylserine ditetradec-7-enoyl  (cytosol)
   Genes: ZPR_RS05405

9. Phosphatidylserine decarboxylase (n-C14:1), EC 4.1.1.65
   2 H+ + phosphatidylserine ditetradec-7-enoyl <=> CO2 + phosphatidylethanolamine ditetradec-7-enoyl  (cytosol)
   Genes: ZPR_RS03870

10. Glycerophosphodiester phosphodiesterase (Glycerophosphoglycerol), EC 3.1.4.46
   H2O + Glycerophosphoglycerol => H+ + Glycerol-3-phosphate + Glycerol  (cytosol)
   Genes: ZPR_RS11910 and ZPR_RS05050 and ZPR_RS01215 and ZPR_RS19920 and ZPR_RS22555

11. sn-Glycerol-3-phosphate:NADP+ 2-oxidoreductase, EC 1.1.1.94
   NADP + Glycerol-3-phosphate <=> NADPH + H+ + Glycerone-phosphate  (cytosol)
   Genes: ZPR_RS01590
   KEGG R00844

12. sn-Glycerol-3-phosphate:NAD+ 2-oxidoreductase, EC 1.1.1.8, 1.1.1.94
   NAD + Glycerol-3-phosphate <=> NADH + H+ + Glycerone-phosphate  (cytosol)
   Genes: ZPR_RS01590
   KEGG R00842

13. glycerol-3-phosphate acyltransferase (C18:0), EC 2.3.1.15
   H+ + Glycerol-3-phosphate + Octadecanoyl-ACP => ACP + 1-octadecanoyl-sn-glycerol 3-phosphate  (cytosol)

14. 1-octadecanoyl-sn-glycerol 3-phosphate O-acyltransferase (n-C18:0), EC 2.3.1.51
   2 H+ + Octadecanoyl-ACP + 1-octadecanoyl-sn-glycerol 3-phosphate => ACP + 1,2-dioctadecanoyl-sn-glycerol 3-phosphate  (cytosol)
   Genes: ZPR_RS00395 and ZPR_RS00625

15. CDP-diacylglycerol synthetase (n-C18:0), EC 2.7.7.41
   CTP + 1,2-dioctadecanoyl-sn-glycerol 3-phosphate <=> PPi + H+ + CDP-1,2-dioctadecanoylglycerol  (cytosol)
   Genes: ZPR_RS03875

16. Phosphatidylserine syntase (n-C18:0), EC 2.7.8.8
   L-Serine + CDP-1,2-dioctadecanoylglycerol => CMP + 2 H+ + phosphatidylserine dioctadecanoyl  (cytosol)
   Genes: ZPR_RS05405

17. Phosphatidylserine decarboxylase (n-C18:0), EC 4.1.1.65
   2 H+ + phosphatidylserine dioctadecanoyl <=> CO2 + phosphatidylethanolamine dioctadecanoyl  (cytosol)
   Genes: ZPR_RS03870

18. Phosphatidylglycerol synthase (n-C18:0), EC 2.7.8.5
   Glycerol-3-phosphate + CDP-1,2-dioctadecanoylglycerol => CMP + Phosphatidylglycerophosphate dioctadecanoyl  (cytosol)

19. phosphatidylglycerol phosphate phosphatase (n-C18:0), EC 3.1.3.27
   H2O + Phosphatidylglycerophosphate dioctadecanoyl => Phosphate + H+ + Phosphatidylglycerol dioctadecanoyl  (cytosol)

20. diacylglycerol kinase (n-C18:0), EC 2.7.1.107
   ATP + 1,2-Diacyl-sn-glycerol dioctadecanoyl <=> ADP + 1,2-dioctadecanoyl-sn-glycerol 3-phosphate  (cytosol)
   Genes: ZPR_RS13565

21. 1-tetradecanoyl-sn-glycerol 3-phosphate O-acyltransferase (n-C12:0), EC 2.3.1.51
   H+ + Dodecanoyl-ACP + 1-dodecanoyl-sn-glycerol 3-phosphate => ACP + 1,2-didodecanoyl-sn-glycerol 3-phosphate  (cytosol)
   Genes: ZPR_RS00395 and ZPR_RS00625

22. CDP-diacylglycerol synthetase (n-C12:0), EC 2.7.7.41
   CTP + 1,2-didodecanoyl-sn-glycerol 3-phosphate <=> PPi + H+ + CDP-1,2-didodecanoylglycerol  (cytosol)
   Genes: ZPR_RS03875

23. Phosphatidylserine syntase (n-C12:0), EC 2.7.8.8
   L-Serine + CDP-1,2-didodecanoylglycerol => CMP + 2 H+ + phosphatidylserine didodecanoyl  (cytosol)
   Genes: ZPR_RS05405

24. Phosphatidylserine decarboxylase (n-C12:0), EC 4.1.1.65
   2 H+ + phosphatidylserine didodecanoyl <=> CO2 + phosphatidylethanolamine didodecanoyl  (cytosol)
   Genes: ZPR_RS03870

25. diacylglycerol kinase (n-C12:0), EC 2.7.1.107
   ATP + 1,2-Diacyl-sn-glycerol didodecanoyl <=> ADP + 1,2-didodecanoyl-sn-glycerol 3-phosphate  (cytosol)
   Genes: ZPR_RS13565

26. sn-Glycero-3-phosphocholine glycerophosphohydrolase, EC 3.1.4.2, 3.1.4.46
   H2O + Glycerophosphocholine => H+ + Glycerol-3-phosphate + Choline  (cytosol)
   Genes: ZPR_RS11910 and ZPR_RS05050 and ZPR_RS01215 and ZPR_RS19920 and ZPR_RS22555
   KEGG R01030

27. diacylglycerol kinase (n-C18:1), EC 2.7.1.107
   ATP + 1,2-Diacyl-sn-glycerol dioctadec-11-enoyl <=> ADP + 1,2-dioctadec-11-enoyl-sn-glycerol 3-phosphate  (cytosol)
   Genes: ZPR_RS13565

28. CDP-diacylglycerol synthetase (n-C18:1), EC 2.7.7.41
   CTP + 1,2-dioctadec-11-enoyl-sn-glycerol 3-phosphate <=> PPi + H+ + CDP-1,2-dioctadec-11-enoylglycerol  (cytosol)
   Genes: ZPR_RS03875

29. Phosphatidylserine syntase (n-C18:1), EC 2.7.8.8
   L-Serine + CDP-1,2-dioctadec-11-enoylglycerol => CMP + 2 H+ + phosphatidylserine dioctadec-11-enoyl  (cytosol)
   Genes: ZPR_RS05405

30. Phosphatidylserine decarboxylase (n-C18:1), EC 4.1.1.65
   2 H+ + phosphatidylserine dioctadec-11-enoyl <=> CO2 + phosphatidylethanolamine dioctadec-11-enoyl  (cytosol)
   Genes: ZPR_RS03870

31. diacylglycerol kinase (n-C16:0), EC 2.7.1.107
   ATP + 1,2-Diacyl-sn-glycerol dihexadecanoyl <=> ADP + 1,2-dihexadecanoyl-sn-glycerol 3-phosphate  (cytosol)
   Genes: ZPR_RS13565

32. CDP-diacylglycerol synthetase (n-C16:0), EC 2.7.7.41
   CTP + 1,2-dihexadecanoyl-sn-glycerol 3-phosphate <=> PPi + H+ + CDP-1,2-dihexadecanoylglycerol  (cytosol)
   Genes: ZPR_RS03875

33. Phosphatidylserine syntase (n-C16:0), EC 2.7.8.8
   L-Serine + CDP-1,2-dihexadecanoylglycerol => CMP + 2 H+ + phosphatidylserine dihexadecanoyl  (cytosol)
   Genes: ZPR_RS05405

34. Phosphatidylserine decarboxylase (n-C16:0), EC 4.1.1.65
   2 H+ + phosphatidylserine dihexadecanoyl <=> CO2 + phosphatidylethanolamine dihexadecanoyl  (cytosol)
   Genes: ZPR_RS03870

35. 1-hexadecanoyl-sn-glycerol 3-phosphate O-acyltransferase (n-C16:0), EC 2.3.1.51
   H+ + Palmitoyl-ACP + 1-hexadecanoyl-sn-glycerol 3-phosphate => ACP + 1,2-dihexadecanoyl-sn-glycerol 3-phosphate  (cytosol)
   Genes: ZPR_RS00395 and ZPR_RS00625

36. 1-tetradec-7-enoyl-sn-glycerol 3-phosphate O-acyltransferase (n-C14:1), EC 2.3.1.51
   H+ + Tetradecenoyl-ACP + 1-tetradec-7-enoyl-sn-glycerol 3-phosphate => ACP + 1,2-ditetradec-7-enoyl-sn-glycerol 3-phosphate  (cytosol)
   Genes: ZPR_RS00395 and ZPR_RS00625

37. 1-octadec-7-enoyl-sn-glycerol 3-phosphate O-acyltransferase (n-C18:1), EC 2.3.1.51
   H+ + Octadecenoyl-ACP + 1-octadec-11-enoyl-sn-glycerol 3-phosphate => ACP + 1,2-dioctadec-11-enoyl-sn-glycerol 3-phosphate  (cytosol)
   Genes: ZPR_RS00395 and ZPR_RS00625

38. sn-Glycero-3-phosphoethanolamine glycerophosphohydrolase, EC 3.1.4.2, 3.1.4.46
   H2O + Glycerophosphoethanolamine => H+ + Glycerol-3-phosphate + Aminoethanol  (cytosol)
   Genes: ZPR_RS11910 and ZPR_RS05050 and ZPR_RS01215 and ZPR_RS19920 and ZPR_RS22555
   KEGG R01470

39. ethanolamine ammonia-lyase (acetaldehyde-forming), EC 4.3.1.7
   Aminoethanol => NH3 + Acetaldehyde  (cytosol)
   Genes: ZPR_RS09010 or eutC
   KEGG R00749

40. 1-hexadec-7-enoyl-sn-glycerol 3-phosphate O-acyltransferase (n-C16:1), EC 2.3.1.51
   H+ + Hexadecenoyl-ACP + 1-hexadec-9-enoyl-sn-glycerol 3-phosphate => ACP + 1,2-dihexadec-9-enoyl-sn-glycerol 3-phosphate  (cytosol)
   Genes: ZPR_RS00395 and ZPR_RS00625

41. CDP-diacylglycerol synthetase (n-C16:1), EC 2.7.7.41
   CTP + 1,2-dihexadec-9-enoyl-sn-glycerol 3-phosphate <=> PPi + H+ + CDP-1,2-dihexadec-9-enoylglycerol  (cytosol)
   Genes: ZPR_RS03875

42. Phosphatidylserine syntase (n-C16:1), EC 2.7.8.8
   L-Serine + CDP-1,2-dihexadec-9-enoylglycerol => CMP + 2 H+ + phosphatidylserine dihexadec-9-enoyl  (cytosol)
   Genes: ZPR_RS05405

43. Phosphatidylserine decarboxylase (n-C16:1), EC 4.1.1.65
   2 H+ + phosphatidylserine dihexadec-9-enoyl <=> CO2 + phosphatidylethanolamine dihexadec-9enoyl  (cytosol)
   Genes: ZPR_RS03870

44. diacylglycerol kinase (n-C16:1), EC 2.7.1.107
   ATP + 1,2-Diacyl-sn-glycerol dihexadec-9-enoyl <=> ADP + 1,2-dihexadec-9-enoyl-sn-glycerol 3-phosphate  (cytosol)
   Genes: ZPR_RS13565

Subsystem: Glycerophospholipid metabolism